A KEGG organism pathway
Organism: Janthinobacterium sp. Marseille (Prokaryotes > Bacteria > Betaproteobacteria > Janthinobacterium)
The steps and any description are KEGG's general ones. This genome's genes are matched to them by orthology.
Only part of this genome's gene assignments is listed here.

[Genes]
- sbcB (mma_0562): exodeoxyribonuclease I [K01141; EC 3.1.11.1]
- ligA (mma_2065): DNA ligase (NAD+) [K01972; EC 6.5.1.2]
- dnaE1 (mma_0534): DNA polymerase III subunit alpha [K02337; EC 2.7.7.7]
- dnaN (mma_0002): DNA polymerase III subunit beta [K02338; EC 2.7.7.7]
- holC (mma_0669): DNA polymerase III subunit chi [K02339; EC 2.7.7.7]
- holA (mma_2898): DNA polymerase III subunit delta [K02340; EC 2.7.7.7]
- holB (mma_1985): DNA polymerase III subunit delta' [K02341; EC 2.7.7.7]
- mma_0558: DNA polymerase III subunit epsilon [K02342; EC 2.7.7.7]
- dnaQ (mma_1212): DNA polymerase III subunit epsilon [K02342; EC 2.7.7.7]
- dnaX (mma_2330): DNA polymerase III subunit gamma/tau [K02343; EC 2.7.7.7]
- ssb1 (mma_2227): single-strand DNA-binding protein [K03111]
- ssb2 (mma_3339): single-strand DNA-binding protein [K03111]
- mutS (mma_1289): DNA mismatch repair protein MutS [K03555]
- mutL (mma_0462): DNA mismatch repair protein MutL [K03572]
- xseA (mma_2585): exodeoxyribonuclease VII large subunit [K03601; EC 3.1.11.6]
- xseB (mma_0329): exodeoxyribonuclease VII small subunit [K03602; EC 3.1.11.6]
- uvrD (mma_0319): ATP-dependent DNA helicase UvrD/PcrA/SRS2 [K03657; EC 5.6.2.4]
- dam (mma_0578): DNA adenine methylase [K06223; EC 2.1.1.72]
- mma_3447: DNA adenine methylase [K06223; EC 2.1.1.72]
- recJ (mma_1263): single-stranded-DNA-specific exonuclease [K07462; EC 3.1.-.-]

This pathway is Mismatch repair - Janthinobacterium sp. Marseille.
KEGG pathway mms03430
Class: Genetic Information Processing > Replication and repair
